blankName (saracardoso/Metabolic_Models): Transport reactions (part 3 of 20)
Organism: Homo sapiens
4034 reactions and 586 genes.

329. MAR06137
   bilirubin-bisglucuronoside [extracellular] + HCO3- [cytosol] + S-glutathionyl-2-4-dinitrobenzene [cytosol] → bilirubin-bisglucuronoside [cytosol] + HCO3- [extracellular] + S-glutathionyl-2-4-dinitrobenzene [extracellular]
   Genes: SLCO1B1
   Evidence: PMID 14579113, 11076396 Closed in the default model.

330. MAR06138
   bilirubin-bisglucuronoside [extracellular] + HCO3- [cytosol] + S-glutathionyl-ethacrynic acid [cytosol] → bilirubin-bisglucuronoside [cytosol] + HCO3- [extracellular] + S-glutathionyl-ethacrynic acid [extracellular]
   Genes: SLCO1B1
   Evidence: PMID 14579113, 11076396 Closed in the default model.

331. MAR08631
   bilirubin-bisglucuronoside [extracellular] + HCO3- [cytosol] → bilirubin-bisglucuronoside [cytosol] + HCO3- [extracellular]
   Genes: SLCO1B1 Closed in the default model.

332. MAR06105
   GSH [cytosol] + HCO3- [cytosol] + thromboxane B2 [extracellular] → GSH [extracellular] + HCO3- [extracellular] + thromboxane B2 [cytosol]
   Genes: SLCO1B1
   Evidence: PMID 11076394, 11076396, 14579113 Closed in the default model.

333. MAR06253
   thromboxane B2 [cytosol] ⇌ thromboxane B2 [extracellular]
   Genes: SLC22A10
   Evidence: PMID 12883891, 12856180, 11023036, 1554704, 18021224, 4553030, 793184, 8725559, 8781017, 12739169

334. MAR06145
   glutathionyl-leukotriene C4 [cytosol] + HCO3- [cytosol] + thromboxane B2 [extracellular] → glutathionyl-leukotriene C4 [extracellular] + HCO3- [extracellular] + thromboxane B2 [cytosol]
   Genes: SLCO1B1
   Evidence: PMID 14579113, 11076396 Closed in the default model.

335. Transport of Thromboxane B2
   thromboxane B2 [cytosol] → thromboxane B2 [endoplasmic reticulum] Closed in the default model.

336. Transport of Thromboxane B2
   ATP [cytosol] + H2O [cytosol] + thromboxane B2 [cytosol] → ADP [cytosol] + H+ [cytosol] + Pi [cytosol] + thromboxane B2 [extracellular]
   Evidence: PMID 15070098 Closed in the default model.

337. MAR06146
   HCO3- [cytosol] + S-glutathionyl-2-4-dinitrobenzene [cytosol] + thromboxane B2 [extracellular] → HCO3- [extracellular] + S-glutathionyl-2-4-dinitrobenzene [extracellular] + thromboxane B2 [cytosol]
   Genes: SLCO1B1
   Evidence: PMID 14579113, 11076396 Closed in the default model.

338. MAR06147
   HCO3- [cytosol] + S-glutathionyl-ethacrynic acid [cytosol] + thromboxane B2 [extracellular] → HCO3- [extracellular] + S-glutathionyl-ethacrynic acid [extracellular] + thromboxane B2 [cytosol]
   Genes: SLCO1B1
   Evidence: PMID 14579113, 11076396 Closed in the default model.

339. MAR06107
   bilirubin-monoglucuronoside [extracellular] + GSH [cytosol] + HCO3- [cytosol] → bilirubin-monoglucuronoside [cytosol] + GSH [extracellular] + HCO3- [extracellular]
   Genes: SLCO1B1
   Evidence: PMID 11076394, 11076396, 14579113 Closed in the default model.

340. MAR06258
   bilirubin-monoglucuronoside [cytosol] ⇌ bilirubin-monoglucuronoside [extracellular]
   Genes: SLC22A10
   Evidence: PMID 12883891, 12856180, 11023036, 1554704, 18021224, 4553030, 793184, 8725559, 8781017, 12739169

341. MAR06160
   bilirubin-monoglucuronoside [extracellular] + glutathionyl-leukotriene C4 [cytosol] + HCO3- [cytosol] → bilirubin-monoglucuronoside [cytosol] + glutathionyl-leukotriene C4 [extracellular] + HCO3- [extracellular]
   Genes: SLCO1B1
   Evidence: PMID 14579113, 11076396 Closed in the default model.

342. MAR08633
   ATP [cytosol] + bilirubin-monoglucuronoside [cytosol] + H2O [cytosol] → ADP [cytosol] + bilirubin-monoglucuronoside [extracellular] + H+ [cytosol] + Pi [cytosol]
   Genes: ABCC1

343. MAR06161
   bilirubin-monoglucuronoside [extracellular] + HCO3- [cytosol] + S-glutathionyl-2-4-dinitrobenzene [cytosol] → bilirubin-monoglucuronoside [cytosol] + HCO3- [extracellular] + S-glutathionyl-2-4-dinitrobenzene [extracellular]
   Genes: SLCO1B1
   Evidence: PMID 14579113, 11076396 Closed in the default model.

344. Glucuronidated Compound Transport
   bilirubin-monoglucuronoside [cytosol] → bilirubin-monoglucuronoside [endoplasmic reticulum] Closed in the default model.

345. MAR01897
   ATP [endoplasmic reticulum] + bilirubin-monoglucuronoside [endoplasmic reticulum] + H2O [endoplasmic reticulum] → ADP [endoplasmic reticulum] + bilirubin-monoglucuronoside [extracellular] + H+ [endoplasmic reticulum] + Pi [endoplasmic reticulum]
   Genes: ABCC2 or ABCC1
   Evidence: PMID 16983557, 16847695 Closed in the default model.

346. MAR06162
   bilirubin-monoglucuronoside [extracellular] + HCO3- [cytosol] + S-glutathionyl-ethacrynic acid [cytosol] → bilirubin-monoglucuronoside [cytosol] + HCO3- [extracellular] + S-glutathionyl-ethacrynic acid [extracellular]
   Genes: SLCO1B1
   Evidence: PMID 14579113, 11076396 Closed in the default model.

347. MAR08632
   bilirubin-monoglucuronoside [extracellular] + HCO3- [cytosol] → bilirubin-monoglucuronoside [cytosol] + HCO3- [extracellular]
   Genes: SLCO1B3 or SLCO1B1 Closed in the default model.

348. MAR06108
   bilirubin [extracellular] + glutathionyl-leukotriene C4 [cytosol] + HCO3- [cytosol] → bilirubin [cytosol] + glutathionyl-leukotriene C4 [extracellular] + HCO3- [extracellular]
   Genes: SLCO1A2 and SLCO1B3
   Evidence: PMID 14579113, 11076396 Closed in the default model.

349. MAR06109
   bilirubin [extracellular] + HCO3- [cytosol] + S-glutathionyl-2-4-dinitrobenzene [cytosol] → bilirubin [cytosol] + HCO3- [extracellular] + S-glutathionyl-2-4-dinitrobenzene [extracellular]
   Genes: SLCO1A2 and SLCO1B3
   Evidence: PMID 14579113, 11076396 Closed in the default model.

350. MAR06110
   bilirubin [extracellular] + HCO3- [cytosol] + S-glutathionyl-ethacrynic acid [cytosol] → bilirubin [cytosol] + HCO3- [extracellular] + S-glutathionyl-ethacrynic acid [extracellular]
   Genes: SLCO1A2 and SLCO1B3
   Evidence: PMID 14579113, 11076396 Closed in the default model.

351. MAR06243
   serotonin [cytosol] → serotonin [extracellular]
   Genes: SLC22A2 or SLC22A3 or SLC29A4 or SLC22A1
   Evidence: PMID 12883891 Closed in the default model.

352. MAR06215
   GSH [cytosol] + HCO3- [cytosol] + serotonin [extracellular] → GSH [extracellular] + HCO3- [extracellular] + serotonin [cytosol]
   Genes: SLCO1A2 and SLCO1B3
   Evidence: PMID 14579113 Closed in the default model.

353. Serotonin Transport by Ent4
   H+ [extracellular] + serotonin [extracellular] ⇌ H+ [cytosol] + serotonin [cytosol]
   Genes: SLC29A4

354. MAR06244
   2 K+ [cytosol] + 2 Na+ [extracellular] + serotonin [extracellular] → 2 K+ [extracellular] + 2 Na+ [cytosol] + serotonin [cytosol]
   Genes: SLC6A4 Closed in the default model.

355. MAR09612
   Na+ [extracellular] + serotonin [extracellular] → Na+ [cytosol] + serotonin [cytosol] Closed in the default model.

356. MAR06241
   noradrenaline [cytosol] ⇌ noradrenaline [extracellular]
   Genes: SLC22A2 or SLC22A3 or SLC29A4 or SLC22A1
   Evidence: PMID 12883891

357. MAR06214
   GSH [cytosol] + HCO3- [cytosol] + noradrenaline [extracellular] → GSH [extracellular] + HCO3- [extracellular] + noradrenaline [cytosol]
   Genes: SLCO1A2 and SLCO1B3
   Evidence: PMID 14579113 Closed in the default model.

358. MAR07637
   2 ATP [cytosol] + 2 H2O [cytosol] + 3 noradrenaline [cytosol] → 2 ADP [cytosol] + 2 H+ [cytosol] + 3 noradrenaline [extracellular] + 2 Pi [cytosol]
   Genes: SLC18A1 or SLC18A2 Closed in the default model.

359. MAR06242
   2 Na+ [extracellular] + noradrenaline [extracellular] → 2 Na+ [cytosol] + noradrenaline [cytosol]
   Genes: SLC6A2 or SLC6A3 Closed in the default model.

360. Secretion of Noradrenaline  via Secretory Vesicle (ATP Driven), EC 2.7.7.18
   ATP [cytosol] + H2O [cytosol] + noradrenaline [cytosol] → ADP [cytosol] + H+ [cytosol] + noradrenaline [extracellular] + Pi [cytosol]
   Genes: SLC18A1 or SLC18A2
   Evidence: PMID 12827358, 15383652 Closed in the default model.

361. MAR09615
   Na+ [extracellular] + noradrenaline [extracellular] → Na+ [cytosol] + noradrenaline [cytosol]
   Genes: SLC6A2 or SLC6A3 Closed in the default model.

362. MAR06530
   chloride [extracellular] + 2 sulfate [cytosol] → chloride [cytosol] + 2 sulfate [extracellular]
   Genes: SLC26A6 Closed in the default model.

363. MAR07699
   2 Na+ [extracellular] + sulfate [extracellular] → 2 Na+ [cytosol] + sulfate [cytosol]
   Genes: SLC13A1 or SLC13A4 Closed in the default model.

364. MAR04863
   succinate [cytosol] + sulfate [mitochondria] ⇌ succinate [mitochondria] + sulfate [cytosol]
   Genes: SLC25A10
   Evidence: PMID 14598172, 10585886, 4424886, 4441366, 5099217, 8329439

365. MAR04864
   succinate [cytosol] + sulfite [mitochondria] ⇌ succinate [mitochondria] + sulfite [cytosol]
   Genes: SLC25A10
   Evidence: PMID 14598172, 10585886, 4424886, 4441366, 5099217, 8329439

366. MAR03951
   Na+ [cytosol] + sulfite [cytosol] → Na+ [extracellular] + sulfite [extracellular] Closed in the default model.

367. Transport of Methylmalonate, Antiport with Sulphite
   methylmalonate [cytosol] + sulfite [extracellular] ⇌ sulfite [cytosol] + methylmalonate [extracellular]
   Evidence: PMID 18213522

368. Transport of Methylmalonate, Antiport with Sulphate
   methylmalonate [cytosol] + sulfate [extracellular] ⇌ sulfate [cytosol] + methylmalonate [extracellular]
   Evidence: PMID 18213522

369. Transport of Methylmalonate, Antiport with Thio-Sulphate
   methylmalonate [cytosol] + thiosulfate [extracellular] ⇌ thiosulfate [cytosol] + methylmalonate [extracellular]
   Evidence: PMID 18213522

370. MAR06522
   malate [cytosol] + thiosulfate [mitochondria] ⇌ malate [mitochondria] + thiosulfate [cytosol]
   Genes: SLC25A10

371. MAR03949
   malate [mitochondria] + OAA [cytosol] → malate [cytosol] + OAA [mitochondria] Closed in the default model.

372. MAR04865
   malate [cytosol] + Pi [mitochondria] → malate [mitochondria] + Pi [cytosol]
   Genes: SLC25A10
   Evidence: PMID 14598172, 10585886, 4424886, 4441366, 5099217, 8329439

373. MAR04867
   malate [cytosol] + sulfate [mitochondria] ⇌ malate [mitochondria] + sulfate [cytosol]
   Genes: SLC25A10
   Evidence: PMID 14598172, 10585886, 4424886, 4441366, 5099217, 8329439

374. MAR04868
   malate [cytosol] + sulfite [mitochondria] ⇌ malate [mitochondria] + sulfite [cytosol]
   Genes: SLC25A10
   Evidence: PMID 14598172, 10585886, 4424886, 4441366, 5099217, 8329439

375. MAR04184, EC 1.8.2.1
   2 ferricytochrome C [mitochondria] + H2O [cytosol] + sulfite [cytosol] → 2 ferrocytochrome C [mitochondria] + 2 H+ [cytosol] + sulfate [cytosol]
   Genes: SUOX
   Evidence: PMID 17459792

376. MAR04871
   malonate [cytosol] + sulfate [mitochondria] ⇌ malonate [mitochondria] + sulfate [cytosol]
   Genes: SLC25A10
   Evidence: PMID 14598172, 10585886, 4424886, 4441366, 5099217, 8329439

377. MAR04872
   malonate [cytosol] + sulfite [mitochondria] ⇌ malonate [mitochondria] + sulfite [cytosol]
   Genes: SLC25A10
   Evidence: PMID 14598172, 10585886, 4424886, 4441366, 5099217, 8329439

378. MAR07770
   sulfate [cytosol] ⇌ sulfate [lysosome]

379. Active Transport, EC 4.1.3.6
   ATP [cytosol] + H2O [cytosol] + sulfate [cytosol] → ADP [cytosol] + H+ [cytosol] + Pi [cytosol] + sulfate [extracellular]
   Evidence: PMID 15297262 Closed in the default model.

380. MAR07700
   3 Na+ [extracellular] + sulfate [extracellular] → 3 Na+ [cytosol] + sulfate [cytosol]
   Genes: SLC13A1 Closed in the default model.

381. Transport of 5-Hydroxyindoleacetate
   sulfate [cytosol] + 5-hydroxyindoleacetate [extracellular] ⇌ 5-hydroxyindoleacetate [cytosol] + sulfate [extracellular]
   Genes: SLC4A1

382. MAR08736
   oxalate [cytosol] + 2 sulfate [extracellular] → oxalate [extracellular] + 2 sulfate [cytosol]
   Genes: SLC26A6 Closed in the default model.

383. MAR07902
   2 HCO3- [cytosol] + oxalate [extracellular] → 2 HCO3- [extracellular] + oxalate [cytosol]
   Genes: SLC26A3 or SLC26A1 or SLC26A2 Closed in the default model.

384. MAR06531
   2 chloride [extracellular] + oxalate [cytosol] → 2 chloride [cytosol] + oxalate [extracellular]
   Genes: SLC26A6

385. MAR06331
   oxalate [cytosol] + Pi [mitochondria] → oxalate [mitochondria] + Pi [cytosol]
   Genes: SLC25A10
   Evidence: PMID 14598172, 10585886, 4424886, 4441366, 5099217, 8329439

386. Transport of Quinolinic Acid
   sulfate [cytosol] + quinolinate [extracellular] ⇌ quinolinate [cytosol] + sulfate [extracellular]
   Genes: SLC22A6

387. MAR09590
   2 H+ [extracellular] + sulfate [extracellular] → 2 H+ [cytosol] + sulfate [cytosol]
   Genes: SLC26A1 or SLC26A2 Closed in the default model.

388. Transport of L-Malate
   malate [extracellular] ⇌ malate [cytosol]

389. MAR04862
   Pi [mitochondria] + succinate [cytosol] → Pi [cytosol] + succinate [mitochondria]
   Genes: SLC25A10
   Evidence: PMID 14598172, 10585886, 4424886, 4441366, 5099217, 8329439

390. MAR06987
   succinate [cytosol] ⇌ succinate [peroxisome]

391. Folate Transport by Oat1
   AKG [cytosol] + folate [extracellular] + Na+ [extracellular] → AKG [extracellular] + folate [cytosol] + Na+ [cytosol]
   Genes: SLC22A6 Closed in the default model.

392. Transport of 2-Hydroxy-Glutarate, Extracellular, Antiport
   AKG [extracellular] + 2-Hydroxy-Glutarate [cytosol] → AKG [cytosol] + 2-Hydroxy-Glutarate [extracellular]
   Genes: SLC22A8 Closed in the default model.

393. Transport by Oat1/Oat3 into Extracellular Space
   AKG [cytosol] + 5-hydroxytryptophol [extracellular] ⇌ 5-hydroxytryptophol [cytosol] + AKG [extracellular]
   Genes: SLC22A8 or SLC22A6
   Evidence: PMID 14737013

394. Transport of Glutarate, Extracellular, Antiport
   AKG [extracellular] + Glutarate [cytosol] → AKG [cytosol] + Glutarate [extracellular]
   Genes: SLC22A8 Closed in the default model.

395. Transport of L-2-Aminoadipate
   L-2-aminoadipate [extracellular] ⇌ L-2-aminoadipate [cytosol]

396. MAR07944
   estrone 3-sulfate [cytosol] → estrone 3-sulfate [endoplasmic reticulum] Closed in the default model.

397. Estrone-Sulphate Transport by ABCa11
   ATP [cytosol] + estrone 3-sulfate [cytosol] + H2O [cytosol] → ADP [cytosol] + estrone 3-sulfate [extracellular] + H+ [cytosol] + Pi [cytosol]
   Genes: ABCC11 Closed in the default model.

398. MAR06129
   estrone 3-sulfate [extracellular] + HCO3- [cytosol] → estrone 3-sulfate [cytosol] + HCO3- [extracellular]
   Genes: SLCO1A2 or SLCO4A1 or SLCO1B3 or SLCO1B1 or SLCO2B1 or SLCO1C1 or SLCO3A1 Closed in the default model.

399. MAR06130
   estrone 3-sulfate [extracellular] + glutathionyl-leukotriene C4 [cytosol] + HCO3- [cytosol] → estrone 3-sulfate [cytosol] + glutathionyl-leukotriene C4 [extracellular] + HCO3- [extracellular]
   Genes: SLCO1B1
   Evidence: PMID 14579113, 11076396 Closed in the default model.

400. MAR06131
   estrone 3-sulfate [extracellular] + HCO3- [cytosol] + S-glutathionyl-2-4-dinitrobenzene [cytosol] → estrone 3-sulfate [cytosol] + HCO3- [extracellular] + S-glutathionyl-2-4-dinitrobenzene [extracellular]
   Genes: SLCO1B1
   Evidence: PMID 14579113, 11076396 Closed in the default model.

401. MAR06132
   estrone 3-sulfate [extracellular] + HCO3- [cytosol] + S-glutathionyl-ethacrynic acid [cytosol] → estrone 3-sulfate [cytosol] + HCO3- [extracellular] + S-glutathionyl-ethacrynic acid [extracellular]
   Genes: SLCO1B1
   Evidence: PMID 14579113, 11076396 Closed in the default model.

402. MAR06248
   estrone 3-sulfate [extracellular] → estrone 3-sulfate [cytosol]
   Genes: SLCO2B1
   Evidence: PMID 12883891, 12856180, 11023036, 1554704, 18021224, 4553030, 793184, 8725559, 8781017, 12739169

403. MAR07946
   estrone 3-sulfate [extracellular] + 2 Na+ [extracellular] → estrone 3-sulfate [cytosol] + 2 Na+ [cytosol]
   Genes: SLC10A1 or SLC10A2 Closed in the default model.

404. Estrone-Sulphate Transport by ABCa8
   ATP [cytosol] + estrone 3-sulfate [extracellular] + H2O [cytosol] → ADP [cytosol] + estrone 3-sulfate [cytosol] + H+ [cytosol] + Pi [cytosol]
   Genes: ABCA8 Closed in the default model.

405. MAR07951
   dehydroepiandrosterone sulfate [cytosol] → dehydroepiandrosterone sulfate [endoplasmic reticulum] Closed in the default model.

406. Dhea Transport by ABCa11
   ATP [cytosol] + dehydroepiandrosterone sulfate [cytosol] + H2O [cytosol] → ADP [cytosol] + dehydroepiandrosterone sulfate [extracellular] + H+ [cytosol] + Pi [cytosol]
   Genes: ABCC11 Closed in the default model.

407. MAR06133
   dehydroepiandrosterone sulfate [extracellular] + glutathionyl-leukotriene C4 [cytosol] + HCO3- [cytosol] → dehydroepiandrosterone sulfate [cytosol] + glutathionyl-leukotriene C4 [extracellular] + HCO3- [extracellular]
   Genes: SLCO1B1
   Evidence: PMID 14579113, 11076396 Closed in the default model.

408. MAR06134
   dehydroepiandrosterone sulfate [extracellular] + HCO3- [cytosol] + S-glutathionyl-2-4-dinitrobenzene [cytosol] → dehydroepiandrosterone sulfate [cytosol] + HCO3- [extracellular] + S-glutathionyl-2-4-dinitrobenzene [extracellular]
   Genes: SLCO1B1
   Evidence: PMID 14579113, 11076396 Closed in the default model.

409. MAR06135
   dehydroepiandrosterone sulfate [extracellular] + HCO3- [cytosol] + S-glutathionyl-ethacrynic acid [cytosol] → dehydroepiandrosterone sulfate [cytosol] + HCO3- [extracellular] + S-glutathionyl-ethacrynic acid [extracellular]
   Genes: SLCO1B1
   Evidence: PMID 14579113, 11076396 Closed in the default model.

410. MAR06249
   dehydroepiandrosterone sulfate [extracellular] → dehydroepiandrosterone sulfate [cytosol]
   Genes: ABCC11 or SLCO2B1
   Evidence: PMID 12883891, 12856180, 11023036, 1554704, 18021224, 4553030, 793184, 8725559, 8781017, 12739169

411. MAR08847
   dehydroepiandrosterone sulfate [extracellular] + HCO3- [cytosol] → dehydroepiandrosterone sulfate [cytosol] + HCO3- [extracellular]
   Genes: SLCO1A2 or SLCO1B3 or SLCO1B1 or SLCO2B1 Closed in the default model.

412. MAR08721
   retinoate [cytosol] → retinoate [extracellular] Closed in the default model.

413. MAR06013
   2-hydroxybutyrate [cytosol] + retinoate [extracellular] → 2-hydroxybutyrate [extracellular] + retinoate [cytosol]
   Genes: SLC16A8 or SLC16A6 or SLC16A7 or SLC16A3 or SLC16A1 or SLC16A4 or SLC16A5
   Evidence: PMID 12739169 Closed in the default model.

414. MAR08722
   retinoate [cytosol] → retinoate [endoplasmic reticulum]

415. MAR06035
   acetate [cytosol] + retinoate [extracellular] → acetate [extracellular] + retinoate [cytosol]
   Genes: SLC16A8 or SLC16A6 or SLC16A7 or SLC16A3 or SLC16A1 or SLC16A4 or SLC16A5
   Evidence: PMID 12739169 Closed in the default model.

416. MAR06033
   acetate [extracellular] + L-lactate [cytosol] → acetate [cytosol] + L-lactate [extracellular]
   Genes: SLC16A8 or SLC16A6 or SLC16A7 or SLC16A3 or SLC16A1 or SLC16A4 or SLC16A5
   Evidence: PMID 12739169 Closed in the default model.

417. MAR06032
   acetate [cytosol] + propanoate [extracellular] → acetate [extracellular] + propanoate [cytosol]
   Genes: SLC16A8 or SLC16A6 or SLC16A7 or SLC16A3 or SLC16A1 or SLC16A4 or SLC16A5
   Evidence: PMID 12739169 Closed in the default model.

418. MAR06036
   (R)-3-hydroxybutanoate [cytosol] + acetate [extracellular] → (R)-3-hydroxybutanoate [extracellular] + acetate [cytosol]
   Genes: SLC16A8 or SLC16A6 or SLC16A7 or SLC16A3 or SLC16A1 or SLC16A4 or SLC16A5
   Evidence: PMID 12739169 Closed in the default model.

419. MAR06034
   acetate [cytosol] + butyrate [extracellular] → acetate [extracellular] + butyrate [cytosol]
   Genes: SLC16A8 or SLC16A6 or SLC16A7 or SLC16A3 or SLC16A1 or SLC16A4 or SLC16A5
   Evidence: PMID 12739169 Closed in the default model.

420. MAR06051
   butyrate [cytosol] + retinoate [extracellular] → butyrate [extracellular] + retinoate [cytosol]
   Genes: SLC16A8 or SLC16A6 or SLC16A7 or SLC16A3 or SLC16A1 or SLC16A4 or SLC16A5
   Evidence: PMID 12739169 Closed in the default model.

421. MAR06048
   butyrate [extracellular] + L-lactate [cytosol] → butyrate [cytosol] + L-lactate [extracellular]
   Genes: SLC16A8 or SLC16A6 or SLC16A7 or SLC16A3 or SLC16A1 or SLC16A4 or SLC16A5
   Evidence: PMID 12739169 Closed in the default model.

422. Butyrate Mitochondrial Transport via Proton Symport, Reversible
   butyrate [cytosol] + H+ [cytosol] → H+ [mitochondria] + butyrate [mitochondria]
   Genes: SLC16A1 Closed in the default model.

423. Butyrate Transport via Proton Symport, Reversible
   butyrate [extracellular] + H+ [extracellular] ⇌ butyrate [cytosol] + H+ [cytosol]
   Genes: SLC16A1
   Evidence: PMID 10510291, 11827462, 12739169, 7835905, 8476015, 9508842, 9649795, 9824713

424. MAR05998
   H+ [extracellular] + L-lactate [extracellular] → H+ [cytosol] + L-lactate [cytosol]
   Genes: SLC16A8 or SLC16A6 or SLC16A7 or SLC16A3 or SLC16A1 or SLC16A4 or SLC16A5
   Evidence: PMID 12739169, 18305372 Closed in the default model.

425. MAR06018
   L-lactate [cytosol] + pyruvate [extracellular] → L-lactate [extracellular] + pyruvate [cytosol]
   Genes: SLC16A8 or SLC16A6 or SLC16A7 or SLC16A3 or SLC16A1 or SLC16A4 or SLC16A5
   Evidence: PMID 12739169 Closed in the default model.

426. MAR06011
   2-hydroxybutyrate [cytosol] + L-lactate [extracellular] → 2-hydroxybutyrate [extracellular] + L-lactate [cytosol]
   Genes: SLC16A8 or SLC16A6 or SLC16A7 or SLC16A3 or SLC16A1 or SLC16A4 or SLC16A5
   Evidence: PMID 12739169 Closed in the default model.

427. MAR06042
   L-lactate [cytosol] + propanoate [extracellular] → L-lactate [extracellular] + propanoate [cytosol]
   Genes: SLC16A8 or SLC16A6 or SLC16A7 or SLC16A3 or SLC16A1 or SLC16A4 or SLC16A5
   Evidence: PMID 12739169 Closed in the default model.

428. MAR06050
   (R)-3-hydroxybutanoate [cytosol] + L-lactate [extracellular] → (R)-3-hydroxybutanoate [extracellular] + L-lactate [cytosol]
   Genes: SLC16A8 or SLC16A6 or SLC16A7 or SLC16A3 or SLC16A1 or SLC16A4 or SLC16A5
   Evidence: PMID 12739169 Closed in the default model.

429. MAR06049
   L-lactate [cytosol] + retinoate [extracellular] → L-lactate [extracellular] + retinoate [cytosol]
   Genes: SLC16A8 or SLC16A6 or SLC16A7 or SLC16A3 or SLC16A1 or SLC16A4 or SLC16A5
   Evidence: PMID 12739169 Closed in the default model.

430. MAR08515
   L-lactate [extracellular] + Na+ [extracellular] → L-lactate [cytosol] + Na+ [cytosol]
   Genes: SLC5A8 Closed in the default model.

431. MAR09622
   L-lactate [cytosol] + urate [extracellular] → L-lactate [extracellular] + urate [cytosol]
   Genes: SLC22A12 Closed in the default model.

432. Transport of 15-Keto-Prostaglandin F2A, Lactate Antiport, EC 3.1.1.4
   L-lactate [extracellular] + 15-Keto-Prostaglandin F2A [cytosol] ⇌ L-lactate [cytosol] + 15-Keto-Prostaglandin F2A [extracellular]
   Evidence: PMID 11997326

433. MAR05411
   H+ [cytosol] + L-lactate [cytosol] → H+ [mitochondria] + L-lactate [mitochondria]
   Genes: SLC16A1
   Evidence: PMID 12811560, 18305372 Closed in the default model.

434. MAR03007
   H+ [cytosol] + L-lactate [cytosol] → H+ [peroxisome] + L-lactate [peroxisome]
   Genes: SLC16A1
   Evidence: PMID 12739169, 18305372 Closed in the default model.

435. Lactate Transport
   L-lactate [peroxisome] → L-lactate [cytosol]
   Evidence: PMID 17173541 Closed in the default model.

436. Transport of L-Lactate via Diffusion, Mitochondrial, EC 2.3.1.21
   L-lactate [cytosol] → L-lactate [mitochondria]
   Genes: AQP9
   Evidence: PMID 12096044, 16126913, 9733774 Closed in the default model.

437. Transport of 6-Oxo-Prostaglandin F1Alpha, Lactate Antiport
   6-oxo-prostaglandin F1alpha [cytosol] + L-lactate [extracellular] ⇌ L-lactate [cytosol] + 6-oxo-prostaglandin F1alpha [extracellular]
   Evidence: PMID 11997326

438. Transport of 15-Deoxy-Pgd2, Antiport with Lactate
   15-deoxy-PGD2 [cytosol] + L-lactate [extracellular] ⇌ L-lactate [cytosol] + 15-deoxy-PGD2 [extracellular]
   Evidence: PMID 11997326

439. Transport of Prostaglandin A2, Lactate Antiport
   L-lactate [extracellular] + prostaglandin A2 [cytosol] → L-lactate [cytosol] + prostaglandin A2 [extracellular]
   Evidence: PMID 11997326 Closed in the default model.

440. MAR06166
   glutathionyl-leukotriene C4 [cytosol] + HCO3- [cytosol] + prostaglandin A2 [extracellular] → glutathionyl-leukotriene C4 [extracellular] + HCO3- [extracellular] + prostaglandin A2 [cytosol]
   Genes: SLCO1B1
   Evidence: PMID 14579113, 11076396 Closed in the default model.

441. MAR06260
   prostaglandin A2 [cytosol] ⇌ prostaglandin A2 [extracellular]
   Evidence: PMID 12883891, 12856180, 11023036, 1554704, 18021224, 4553030, 793184, 8725559, 8781017, 12739169

442. MAR06167
   HCO3- [cytosol] + prostaglandin A2 [extracellular] + S-glutathionyl-2-4-dinitrobenzene [cytosol] → HCO3- [extracellular] + prostaglandin A2 [cytosol] + S-glutathionyl-2-4-dinitrobenzene [extracellular]
   Genes: SLCO1B1
   Evidence: PMID 14579113, 11076396 Closed in the default model.

443. MAR06168
   HCO3- [cytosol] + prostaglandin A2 [extracellular] + S-glutathionyl-ethacrynic acid [cytosol] → HCO3- [extracellular] + prostaglandin A2 [cytosol] + S-glutathionyl-ethacrynic acid [extracellular]
   Genes: SLCO1B1
   Evidence: PMID 14579113, 11076396 Closed in the default model.

444. MAR06225
   GSH [cytosol] + HCO3- [cytosol] + prostaglandin A2 [extracellular] → GSH [extracellular] + HCO3- [extracellular] + prostaglandin A2 [cytosol]
   Genes: SLCO2A1
   Evidence: PMID 11076394, 11076396, 14579113 Closed in the default model.

445. Transport of Prostaglandin J2, Lactate Antiport
   L-lactate [extracellular] + prostaglandin J2 [cytosol] → L-lactate [cytosol] + prostaglandin J2 [extracellular]
   Evidence: PMID 11997326 Closed in the default model.

446. Transport of Prostaglandin J2, Diffusion
   prostaglandin J2 [cytosol] ⇌ prostaglandin J2 [extracellular]

447. Transport of Prostaglandin E3, Lactate Antiport
   L-lactate [extracellular] + prostaglandin E3 [cytosol] → L-lactate [cytosol] + prostaglandin E3 [extracellular]
   Evidence: PMID 11997326 Closed in the default model.

448. MAR06193
   glutathionyl-leukotriene C4 [cytosol] + HCO3- [cytosol] + prostaglandin E3 [extracellular] → glutathionyl-leukotriene C4 [extracellular] + HCO3- [extracellular] + prostaglandin E3 [cytosol]
   Genes: SLCO1B1
   Evidence: PMID 14579113, 11076396 Closed in the default model.

449. MAR06269
   prostaglandin E3 [cytosol] ⇌ prostaglandin E3 [extracellular]
   Evidence: PMID 12883891, 12856180, 11023036, 1554704, 18021224, 4553030, 793184, 8725559, 8781017, 12739169

450. MAR06194
   HCO3- [cytosol] + prostaglandin E3 [extracellular] + S-glutathionyl-2-4-dinitrobenzene [cytosol] → HCO3- [extracellular] + prostaglandin E3 [cytosol] + S-glutathionyl-2-4-dinitrobenzene [extracellular]
   Genes: SLCO1B1
   Evidence: PMID 14579113, 11076396 Closed in the default model.

451. Transport of Prostaglandin E3, Intracellular
   prostaglandin E3 [nucleus] ⇌ prostaglandin E3 [cytosol]

452. MAR06195
   HCO3- [cytosol] + prostaglandin E3 [extracellular] + S-glutathionyl-ethacrynic acid [cytosol] → HCO3- [extracellular] + prostaglandin E3 [cytosol] + S-glutathionyl-ethacrynic acid [extracellular]
   Genes: SLCO1B1
   Evidence: PMID 14579113, 11076396 Closed in the default model.

453. MAR06234
   GSH [cytosol] + HCO3- [cytosol] + prostaglandin E3 [extracellular] → GSH [extracellular] + HCO3- [extracellular] + prostaglandin E3 [cytosol]
   Genes: SLCO2A1
   Evidence: PMID 11076394, 11076396, 14579113 Closed in the default model.

454. MAR05446
   ATP [cytosol] + H2O [cytosol] + urate [cytosol] → ADP [cytosol] + H+ [cytosol] + Pi [cytosol] + urate [extracellular]
   Genes: ABCC4
   Evidence: PMID 16586096

455. MAR09198
   urate [extracellular] → urate [cytosol]
   Genes: SLC2A9

456. MAR06044
   propanoate [cytosol] + retinoate [extracellular] → propanoate [extracellular] + retinoate [cytosol]
   Genes: SLC16A8 or SLC16A6 or SLC16A7 or SLC16A3 or SLC16A1 or SLC16A4 or SLC16A5
   Evidence: PMID 12739169 Closed in the default model.

457. MAR06045
   (R)-3-hydroxybutanoate [cytosol] + propanoate [extracellular] → (R)-3-hydroxybutanoate [extracellular] + propanoate [cytosol]
   Genes: SLC16A8 or SLC16A6 or SLC16A7 or SLC16A3 or SLC16A1 or SLC16A4 or SLC16A5
   Evidence: PMID 12739169 Closed in the default model.

458. Propionate Transport, Diffusion
   propanoate [cytosol] → propanoate [mitochondria]
   Evidence: PMID 8135845 Closed in the default model.

459. Propionate Transport, Diffusion
   propanoate [extracellular] → propanoate [cytosol]
   Evidence: PMID 8135845 Closed in the default model.

460. Propionate Transport by Smct1
   Na+ [extracellular] + propanoate [extracellular] → Na+ [cytosol] + propanoate [cytosol]
   Genes: SLC5A8 Closed in the default model.

461. MAR06052
   (R)-3-hydroxybutanoate [cytosol] + butyrate [extracellular] → (R)-3-hydroxybutanoate [extracellular] + butyrate [cytosol]
   Genes: SLC16A8 or SLC16A6 or SLC16A7 or SLC16A3 or SLC16A1 or SLC16A4 or SLC16A5
   Evidence: PMID 12739169 Closed in the default model.

462. Butyrate Transport by Smct1
   butyrate [extracellular] + Na+ [extracellular] → butyrate [cytosol] + Na+ [cytosol]
   Genes: SLC5A8 Closed in the default model.

463. MAR05292
   acetate [cytosol] → acetate [mitochondria]
   Genes: SLC16A12 or SLC16A9 or SLC16A13
   Evidence: PMID 11004451, 911815 Closed in the default model.

464. Acetate Mitochondrial Transport via Proton Symport, EC 2.1.1.4
   acetate [cytosol] + H+ [cytosol] ⇌ acetate [mitochondria] + H+ [mitochondria]
   Evidence: PMID 10198029, 15755952

465. MAR09679
   acetate [peroxisome] ⇌ acetate [cytosol]

466. MAR08496
   acetate [cytosol] ⇌ acetate [Golgi apparatus]
   Genes: SLC16A12 or SLC16A9 or SLC16A13

467. MAR06053
   (R)-3-hydroxybutanoate [cytosol] + retinoate [extracellular] → (R)-3-hydroxybutanoate [extracellular] + retinoate [cytosol]
   Genes: SLC16A8 or SLC16A6 or SLC16A7 or SLC16A3 or SLC16A1 or SLC16A4 or SLC16A5
   Evidence: PMID 12739169 Closed in the default model.

468. MAR06529
   chloride [extracellular] + 2 formate [cytosol] → chloride [cytosol] + 2 formate [extracellular]
   Genes: SLC26A4 Closed in the default model.

469. MAR06041
   (R)-3-hydroxybutanoate [cytosol] + formate [extracellular] → (R)-3-hydroxybutanoate [extracellular] + formate [cytosol]
   Genes: SLC16A8 or SLC16A6 or SLC16A7 or SLC16A3 or SLC16A1 or SLC16A4 or SLC16A5
   Evidence: PMID 12739169 Closed in the default model.

470. MAR08670
   2 chloride [extracellular] + formate [cytosol] → 2 chloride [cytosol] + formate [extracellular]
   Genes: SLC26A6 Closed in the default model.

471. MAR04944
   formate [cytosol] ⇌ formate [mitochondria]
   Genes: SLC19A1
   Evidence: PMID 11300510, 16171773, 18288723, 3768436, 911815

472. MAR08871
   formate [cytosol] ⇌ formate [nucleus]

473. MAR04942
   formate [cytosol] ⇌ formate [endoplasmic reticulum]
   Genes: SLC19A1
   Evidence: PMID 11300510, 16171773, 18288723, 3768436, 911815

474. MAR04977
   acetoacetate [cytosol] + H+ [cytosol] → acetoacetate [mitochondria] + H+ [mitochondria]
   Genes: SLC16A1
   Evidence: PMID 12739169, 18305372 Closed in the default model.

475. Acetoacetate Intracellular Transport Unknown Mechanism, EC 2.3.1.16
   acetoacetate [cytosol] ⇌ acetoacetate [peroxisome]

476. Pyruvate Transport by Smct1
   Na+ [extracellular] + pyruvate [extracellular] → Na+ [cytosol] + pyruvate [cytosol]
   Genes: SLC5A8 Closed in the default model.

477. MAR05016
   (R)-3-hydroxybutanoate [cytosol] + H+ [cytosol] → (R)-3-hydroxybutanoate [mitochondria] + H+ [mitochondria]
   Genes: SLC16A1
   Evidence: PMID 12739169, 18305372

478. MAR05015
   (R)-3-hydroxybutanoate [mitochondria] + H+ [inner mitochondria] → (R)-3-hydroxybutanoate [cytosol] + H+ [mitochondria] Closed in the default model.

479. MAR05442
   ATP [cytosol] + GSH [cytosol] + H2O [cytosol] → ADP [cytosol] + GSH [extracellular] + H+ [cytosol] + Pi [cytosol]
   Genes: ABCC5

480. MAR06221
   GSH [cytosol] + HCO3- [cytosol] + leukotriene A4 [extracellular] → GSH [extracellular] + HCO3- [extracellular] + leukotriene A4 [cytosol]
   Genes: SLCO2A1
   Evidence: PMID 11076394, 11076396, 14579113 Closed in the default model.

481. MAR06254
   leukotriene A4 [cytosol] ⇌ leukotriene A4 [extracellular]
   Genes: SLC22A10
   Evidence: PMID 12883891, 12856180, 11023036, 1554704, 18021224, 4553030, 793184, 8725559, 8781017, 12739169

482. MAR06148
   glutathionyl-leukotriene C4 [cytosol] + HCO3- [cytosol] + leukotriene A4 [extracellular] → glutathionyl-leukotriene C4 [extracellular] + HCO3- [extracellular] + leukotriene A4 [cytosol]
   Genes: SLCO1B1
   Evidence: PMID 14579113, 11076396 Closed in the default model.

483. MAR01094
   leukotriene A4 [cytosol] → leukotriene A4 [nucleus] Closed in the default model.

484. MAR08914
   leukotriene A4 [cytosol] → leukotriene A4 [endoplasmic reticulum] Closed in the default model.

485. MAR06149
   HCO3- [cytosol] + leukotriene A4 [extracellular] + S-glutathionyl-2-4-dinitrobenzene [cytosol] → HCO3- [extracellular] + leukotriene A4 [cytosol] + S-glutathionyl-2-4-dinitrobenzene [extracellular]
   Genes: SLCO1B1
   Evidence: PMID 14579113, 11076396 Closed in the default model.

486. MAR06150
   HCO3- [cytosol] + leukotriene A4 [extracellular] + S-glutathionyl-ethacrynic acid [cytosol] → HCO3- [extracellular] + leukotriene A4 [cytosol] + S-glutathionyl-ethacrynic acid [extracellular]
   Genes: SLCO1B1
   Evidence: PMID 14579113, 11076396 Closed in the default model.

487. MAR06222
   GSH [cytosol] + HCO3- [cytosol] + leukotriene B4 [extracellular] → GSH [extracellular] + HCO3- [extracellular] + leukotriene B4 [cytosol]
   Genes: SLCO2A1
   Evidence: PMID 11076394, 11076396, 14579113 Closed in the default model.

488. MAR06255
   leukotriene B4 [cytosol] ⇌ leukotriene B4 [extracellular]
   Genes: SLC22A10
   Evidence: PMID 12883891, 12856180, 11023036, 1554704, 18021224, 4553030, 793184, 8725559, 8781017, 12739169

489. MAR06151
   glutathionyl-leukotriene C4 [cytosol] + HCO3- [cytosol] + leukotriene B4 [extracellular] → glutathionyl-leukotriene C4 [extracellular] + HCO3- [extracellular] + leukotriene B4 [cytosol]
   Genes: SLCO1B1
   Evidence: PMID 14579113, 11076396 Closed in the default model.

490. MAR01104
   leukotriene B4 [cytosol] ⇌ leukotriene B4 [peroxisome]

491. MAR08915
   leukotriene B4 [cytosol] ⇌ leukotriene B4 [endoplasmic reticulum]

492. MAR06152
   HCO3- [cytosol] + leukotriene B4 [extracellular] + S-glutathionyl-2-4-dinitrobenzene [cytosol] → HCO3- [extracellular] + leukotriene B4 [cytosol] + S-glutathionyl-2-4-dinitrobenzene [extracellular]
   Genes: SLCO1B1
   Evidence: PMID 14579113, 11076396 Closed in the default model.

493. MAR06153
   HCO3- [cytosol] + leukotriene B4 [extracellular] + S-glutathionyl-ethacrynic acid [cytosol] → HCO3- [extracellular] + leukotriene B4 [cytosol] + S-glutathionyl-ethacrynic acid [extracellular]
   Genes: SLCO1B1
   Evidence: PMID 14579113, 11076396 Closed in the default model.

494. MAR06223
   GSH [cytosol] + HCO3- [cytosol] + leukotriene F4 [extracellular] → GSH [extracellular] + HCO3- [extracellular] + leukotriene F4 [cytosol]
   Genes: SLCO2A1
   Evidence: PMID 11076394, 11076396, 14579113 Closed in the default model.

495. MAR06256
   leukotriene F4 [cytosol] ⇌ leukotriene F4 [extracellular]
   Genes: SLC22A10
   Evidence: PMID 12883891, 12856180, 11023036, 1554704, 18021224, 4553030, 793184, 8725559, 8781017, 12739169

496. MAR06157
   glutathionyl-leukotriene C4 [cytosol] + HCO3- [cytosol] + leukotriene F4 [extracellular] → glutathionyl-leukotriene C4 [extracellular] + HCO3- [extracellular] + leukotriene F4 [cytosol]
   Genes: SLCO1B1
   Evidence: PMID 14579113, 11076396 Closed in the default model.

497. MAR06158
   HCO3- [cytosol] + leukotriene F4 [extracellular] + S-glutathionyl-2-4-dinitrobenzene [cytosol] → HCO3- [extracellular] + leukotriene F4 [cytosol] + S-glutathionyl-2-4-dinitrobenzene [extracellular]
   Genes: SLCO1B1
   Evidence: PMID 14579113, 11076396 Closed in the default model.

498. MAR06159
   HCO3- [cytosol] + leukotriene F4 [extracellular] + S-glutathionyl-ethacrynic acid [cytosol] → HCO3- [extracellular] + leukotriene F4 [cytosol] + S-glutathionyl-ethacrynic acid [extracellular]
   Genes: SLCO1B1
   Evidence: PMID 14579113, 11076396 Closed in the default model.

499. MAR06224
   GSH [cytosol] + HCO3- [cytosol] + prostaglandin A1 [extracellular] → GSH [extracellular] + HCO3- [extracellular] + prostaglandin A1 [cytosol]
   Genes: SLCO2A1
   Evidence: PMID 11076394, 11076396, 14579113 Closed in the default model.

500. MAR06259
   prostaglandin A1 [cytosol] ⇌ prostaglandin A1 [extracellular]
   Genes: SLC22A10
   Evidence: PMID 12883891, 12856180, 11023036, 1554704, 18021224, 4553030, 793184, 8725559, 8781017, 12739169

501. MAR06163
   glutathionyl-leukotriene C4 [cytosol] + HCO3- [cytosol] + prostaglandin A1 [extracellular] → glutathionyl-leukotriene C4 [extracellular] + HCO3- [extracellular] + prostaglandin A1 [cytosol]
   Genes: SLCO1B1
   Evidence: PMID 14579113, 11076396 Closed in the default model.

502. MAR06164
   HCO3- [cytosol] + prostaglandin A1 [extracellular] + S-glutathionyl-2-4-dinitrobenzene [cytosol] → HCO3- [extracellular] + prostaglandin A1 [cytosol] + S-glutathionyl-2-4-dinitrobenzene [extracellular]
   Genes: SLCO1B1
   Evidence: PMID 14579113, 11076396 Closed in the default model.

503. MAR06165
   HCO3- [cytosol] + prostaglandin A1 [extracellular] + S-glutathionyl-ethacrynic acid [cytosol] → HCO3- [extracellular] + prostaglandin A1 [cytosol] + S-glutathionyl-ethacrynic acid [extracellular]
   Genes: SLCO1B1
   Evidence: PMID 14579113, 11076396 Closed in the default model.

504. MAR06226
   GSH [cytosol] + HCO3- [cytosol] + prostaglandin B1 [extracellular] → GSH [extracellular] + HCO3- [extracellular] + prostaglandin B1 [cytosol]
   Genes: SLCO2A1
   Evidence: PMID 11076394, 11076396, 14579113 Closed in the default model.

505. MAR06261
   prostaglandin B1 [cytosol] → prostaglandin B1 [extracellular]
   Genes: SLC22A10
   Evidence: PMID 12883891, 12856180, 11023036, 1554704, 18021224, 4553030, 793184, 8725559, 8781017, 12739169 Closed in the default model.

506. MAR06169
   glutathionyl-leukotriene C4 [cytosol] + HCO3- [cytosol] + prostaglandin B1 [extracellular] → glutathionyl-leukotriene C4 [extracellular] + HCO3- [extracellular] + prostaglandin B1 [cytosol]
   Genes: SLCO1B1
   Evidence: PMID 14579113, 11076396 Closed in the default model.